180_genome (pavan-kumar-s/community_modelling): butanol and isobutanol biosynthesis (engineered)
Organism: an organism or community that the file does not name
21 reactions and 9 genes.

1. pyruvate:thiamin diphosphate acetaldehydetransferase (decarboxylating) (rxn00011_c0), EC 2.2.1.6, 4.1.3.18
   H+ + Pyruvate + TPP → CO2 + 2-Hydroxyethyl-ThPP  (cytosol)
   Genes: (NODE_1_1509617_1507902 or NODE_1_549108_547549 or NODE_2_61797_60853) and NODE_2_60617_59652

2. Ethanol:NAD+ oxidoreductase (rxn00543_c0), EC 1.1.1.1
   NAD + Ethanol ⇌ H+ + NADH + Acetaldehyde  (cytosol)
   Genes: NODE_1_1233356_1230774

3. (2R,3S)-3-methylmalate:NAD+ oxidoreductase (rxn00735_c0), EC 1.1.1.85
   NAD + D-erythro-3-Methylmalate → CO2 + NADH + 2-Oxobutyrate  (cytosol)
   Genes: NODE_1_2118237_2117167

4. Glycerol:NAD+ oxidoreductase (rxn00763_c0), EC 1.1.1.1
   NAD + Glycerol ⇌ H+ + NADH + D-Glyceraldehyde  (cytosol)
   Genes: NODE_1_1233356_1230774 or NODE_1_853957_853154

5. Retinol:NAD+ oxidoreductase (rxn01530_c0), EC 1.1.1.1
   NAD + Retinol ⇌ H+ + NADH + Retinal  (cytosol)
   Genes: NODE_1_1233356_1230774 or NODE_1_83723_84520

6. Propane-1,3-diol:NAD+ 1-oxidoreductase (rxn01710_c0), EC 1.1.1.1
   H+ + NADH + Propanal ⇌ NAD + Optal  (cytosol)
   Genes: NODE_1_1233356_1230774 or NODE_1_1749470_1748298

7. Phenylethylalcohol:NAD+ oxidoreductase (rxn01902_c0), EC 1.1.1.1
   NAD + 2-phenylethanol ⇌ H+ + NADH + alpha-Tolualdehyde  (cytosol)
   Genes: NODE_1_1233356_1230774

8. 4-Hydroxyphenylethanol:NAD+ oxidoreductase (rxn02996_c0), EC 1.1.1.1
   NAD + Tyrosol ⇌ H+ + NADH + 4-Hydroxyphenylacetaldehyde  (cytosol)
   Genes: NODE_1_1233356_1230774

9. 3-Isopropylmalate:NAD+ oxidoreductase (rxn03062_c0), EC 1.1.1.85
   NAD + 3-Isopropylmalate ⇌ H+ + NADH + 2-isopropyl-3-oxosuccinate  (cytosol)
   Genes: NODE_1_2118237_2117167

10. rxn03282 (rxn03282_c0), EC 1.1.1.1
   NAD + 5beta-Cholestane-3alpha,7alpha,26-triol ⇌ H+ + NADH + 3alpha,7alpha-Dihydroxy-5beta-cholestan-26-al  (cytosol)
   Genes: NODE_1_1233356_1230774

11. 3,4-Dihydroxyphenylethyleneglycol:NAD+ oxidoreductase (rxn03333_c0), EC 1.1.1.1
   NAD + 3,4-Dihydroxyphenylethyleneglycol ⇌ H+ + NADH + 3,4-Dihydroxymandelaldehyde  (cytosol)
   Genes: NODE_1_1233356_1230774

12. 3-Methylbutanol:NAD(P) oxidoreductase (rxn03955_c0), EC 1.1.1.1
   NAD + Isoamyl alcohol ⇌ H+ + NADH + 3-Methylbutanal  (cytosol)
   Genes: NODE_1_1233356_1230774

13. 1-hydroxymethylnaphthalene:NAD+ oxidoreductase (rxn04726_c0), EC 1.1.1.1
   NAD + 1-Naphthalenemethanol ⇌ H+ + NADH + 1-Naphthaldehyde  (cytosol)
   Genes: NODE_1_1233356_1230774

14. (2-naphthyl)methanol:NAD+ oxidoreductase (rxn04736_c0), EC 1.1.1.1
   NAD + (2-Naphthyl)methanol ⇌ H+ + NADH + 2-Naphthaldehyde  (cytosol)
   Genes: NODE_1_1233356_1230774

15. Trichloroethanol:NAD+ oxidoreductase (rxn04908_c0), EC 1.1.1.1
   H+ + NADH + Chloral hydrate → H2O + NAD + Trichloroethanol  (cytosol)
   Genes: NODE_1_1233356_1230774

16. 3-isopropylmalate dehydrogenase (rxn11245_c0), EC 1.1.1.85
   NAD + 3-Isopropylmalate → CO2 + NADH + 4MOP  (cytosol)
   Genes: NODE_1_2118237_2117167

17. alcophosphamide:NAD+ oxidoreductase (rxn11809_c0), EC 1.1.1.1
   H+ + NADH + Aldophosphamide ⇌ NAD + Alcophosphamide  (cytosol)
   Genes: NODE_1_1233356_1230774

18. 2-phenyl-1,3-propanediol monocarbamate:NAD+ oxidoreductase (rxn11834_c0), EC 1.1.1.1
   NAD + 2-Phenyl-1,3-propanediol monocarbamate ⇌ H+ + NADH + 3-Carbamoyl-2-phenylpropionaldehyde  (cytosol)
   Genes: NODE_1_1233356_1230774

19. 4-hydroxy-5-phenyltetrahydro-1,3-oxazin-2-one:NAD+ oxidoreductase (rxn11838_c0), EC 1.1.1.1
   NAD + 4-Hydroxy-5-phenyltetrahydro-1,3-oxazin-2-one ⇌ H+ + NADH + 5-Phenyl-1,3-oxazinane-2,4-dione  (cytosol)
   Genes: NODE_1_1233356_1230774

20. trans-3-Chloro-2-propene-1-ol:NAD+ oxidoreductase (rxn14054_c0), EC 1.1.1.1
   NAD + trans-3-Chloro-2-propene-1-ol ⇌ H+ + NADH + 3-Chloroallyl aldehyde  (cytosol)
   Genes: NODE_1_1233356_1230774

21. cis-3-Chloro-2-propene-1-ol:NAD+ oxidoreductase (rxn14089_c0), EC 1.1.1.1
   NAD + cis-3-Chloro-2-propene-1-ol ⇌ H+ + NADH + cis-3-Chloroallyl aldehyde  (cytosol)
   Genes: NODE_1_1233356_1230774